# Homologous recombination - Thalassospira sp. A40-3
KEGG pathway thai03440
Organism: Thalassospira sp. A40-3 (Prokaryotes > Bacteria > Alphaproteobacteria > Thalassospira)
Projected from a reference pathway through KEGG orthologs, so not all of it need apply to this organism.
Only part of this genome's gene assignments is listed here.
Class: Genetic Information Processing > Replication and repair

Genes
pnp (IT893_19690): polyribonucleotide nucleotidyltransferase [K00962; EC 2.7.7.8]
ruvC (IT893_11210): crossover junction endodeoxyribonuclease RuvC [K01159; EC 3.1.21.10]
IT893_06015: replicative DNA helicase [K02314; EC 5.6.2.3]
IT893_15295: DNA primase [K02316; EC 2.7.7.101]
polA (IT893_18730): DNA polymerase I [K02335; EC 2.7.7.7]
dnaE (IT893_07875): DNA polymerase III subunit alpha [K02337; EC 2.7.7.7]
IT893_00010: DNA polymerase III subunit beta [K02338; EC 2.7.7.7]
IT893_11955: DNA polymerase III subunit chi [K02339; EC 2.7.7.7]
IT893_19100: DNA polymerase III subunit delta [K02340; EC 2.7.7.7]
IT893_08810: DNA polymerase III subunit delta' [K02341; EC 2.7.7.7]
IT893_14730: DNA polymerase III subunit epsilon [K02342; EC 2.7.7.7]
dnaQ (IT893_19205): DNA polymerase III subunit epsilon [K02342; EC 2.7.7.7]
IT893_00525: DNA polymerase III subunit gamma/tau [K02343; EC 2.7.7.7]
ssb (IT893_08950): single-stranded DNA-binding protein [K03111]
ruvA (IT893_11205): Holliday junction branch migration protein RuvA [K03550]
ruvB (IT893_11200): Holliday junction branch migration DNA helicase RuvB [K03551; EC 5.6.2.4]
recA (IT893_04025): recombinase RecA [K03553]
IT893_00250: RecX family transcriptional regulator [K03565]
recO (IT893_08195): DNA repair protein RecO [K03584]
recF (IT893_00015): DNA replication/repair protein RecF [K03629]
recN (IT893_14585): DNA repair protein RecN [K03631]
recQ (IT893_08125): DNA helicase RecQ [K03654; EC 5.6.2.4]
recG (IT893_08915): ATP-dependent DNA helicase RecG [K03655; EC 5.6.2.4]
IT893_07075: ATP-dependent helicase [K03657; EC 5.6.2.4]
IT893_14655: UvrD-helicase domain-containing protein [K03657; EC 5.6.2.4]
IT893_01290: primosomal protein N' [K04066; EC 5.6.2.4]
recR (IT893_00515): recombination protein RecR [K06187]
recJ (IT893_10340): single-stranded-DNA-specific exonuclease RecJ [K07462; EC 3.1.-.-]
addA (IT893_18170): double-strand break repair helicase AddA [K16898; EC 5.6.2.4, 3.1.-.-]
addB (IT893_18175): double-strand break repair protein AddB [K16899; EC 5.6.2.4, 3.1.-.-]
